Methionine Metabolism in an organism or community that the file does not name
Subsystem of SRR9220590.asm1 (Gibbons-Lab/2021_microbiome_course_data), a genome-scale metabolic model of an organism or community that the file does not name. It holds 30 reactions and 22 genes.
The model file names no subsystems; reactions are grouped by the subsystem or pathway that their identifiers have in BiGG, VMH, KEGG or MetaCyc, so a group may be only a fragment of its pathway.

1. Acireductone dioxygenase (ARD_1), EC 1.13.11.54
   1,2-Dihydroxy-5-(methylthio)pent-1-en-3-one + O2 -> 4-Methylthio-2-oxobutanoate + Formate + H+  (cytosol)

2. Methionine transaminase (ARAT), EC 2.6.1.5, 2.6.1.57
   4-Methylthio-2-oxobutanoate + L-Glutamate <-> 2-Oxoglutarate + H+ + L-Methionine  (cytosol)
   Genes: k141_103_283

3. Methionine adenosyltransferase (METAT), EC 2.5.1.6
   ATP + H2O + L-Methionine -> S-Adenosyl-L-methionine + Phosphate + Diphosphate  (cytosol)
   Genes: k141_103_313 or k141_63_101 or (k141_103_313 and k141_84_43)

4. Cytosine 5 methyltransferase (CYTOM), EC 2.1.1.37
   S-Adenosyl-L-methionine + Cytosine <-> 5-Methylcytosine + S-Adenosyl-L-homocysteine + H+  (cytosol)
   Genes: k141_4_171 or k141_63_97

5. S-adenosylhomocysteine nucleosidase (AHCYSNS), EC 3.2.2.9
   S-Adenosyl-L-homocysteine + H2O -> Adenine + S-Ribosyl-L-homocysteine  (cytosol)
   Genes: k141_103_192 or k141_103_272

6. S-ribosylhomocysteine cleavage enzyme (RHCCE), EC 4.4.1.21
   S-Ribosyl-L-homocysteine -> 4,5-dihydroxy-2,3-pentanedione + L-Homocysteine  (cytosol)
   Genes: k141_49_2

7. 4,5-dihydroxy-2,3-pentanedione cyclization (spontaneous) (DHPTDCs2)
   4,5-dihydroxy-2,3-pentanedione -> (2R,4S)-2-methyl-2,4-dihydroxydihydrofuran-3-one  (cytosol)
   Genes: none (spontaneous)

8. (2R,4S)-2-methyl-2,3,3,4-tetrahydroxytetrahydrofuran synthesis (spontaneous) (MTHTHFSs)
   H2O + (2R,4S)-2-methyl-2,4-dihydroxydihydrofuran-3-one -> (2R,4S)-2-methyl-2,3,3,4-tetrahydroxytetrahydrofuran  (cytosol)
   Genes: none (spontaneous)

9. Adenosylhomocysteinase (AHCi), EC 3.3.1.1
   S-Adenosyl-L-homocysteine + H2O <-> Adenosine + L-Homocysteine  (cytosol)
   Genes: k141_103_192

10. Cystathionine beta synthase (CYSTS), EC 4.2.1.22
   L-Homocysteine + L-Serine -> L-Cystathionine + H2O  (cytosol)
   Genes: k141_31_37

11. Cystathionine g lyase (CYSTGL), EC 4.4.1.1
   L-Cystathionine + H2O -> 2-Oxobutanoate + L-Cysteine + Ammonium  (cytosol)
   Genes: k141_31_41 or k141_4_256

12. Metb1 (rev) (METB1), EC 2.5.1.48
   O Acetyl L homoserine + L-Cysteine <-> Acetate + L-Cystathionine + H+  (cytosol)
   Genes: k141_31_41

13. HCYSS2
   Acetate + H+ + L-Homocysteine + Sulfite + Oxidized thioredoxin -> O Acetyl L homoserine + Reduced thioredoxin + Thiosulfate  (cytosol)
   Genes: k141_31_38

14. O acetylhomoserine  thiol  lyase (AHSERL), EC 2.5.1.49
   O Acetyl L homoserine + Methanethiol -> Acetate + H+ + L-Methionine  (cytosol)
   Genes: k141_31_38 or (k141_31_37 and k141_4_256)

15. Methionine g lyase (METGL), EC 4.4.1.11
   H2O + L-Methionine -> 2-Oxobutanoate + Methanethiol + Ammonium  (cytosol)
   Genes: k141_31_38 or k141_31_41

16. Methionine oxidation (spontaneous) (METOX1s)
   Hydrogen peroxide + L-Methionine -> H2O + L-Methionine Sulfoxide  (cytosol)
   Genes: none (spontaneous)

17. L-methionine-S-oxide reductase (METSOXR1), EC 1.8.4.13, 1.8.4.14
   L-Methionine Sulfoxide + Reduced thioredoxin -> H2O + L-Methionine + Oxidized thioredoxin  (cytosol)
   Genes: k141_68_97

18. Methionine oxidation 2 (spontaneous) (METOX2s)
   Hydrogen peroxide + L-Methionine -> H2O + L-methionine-R-sulfoxide  (cytosol)
   Genes: none (spontaneous)

19. L-methionine-R-sulfoxide reductase (METSOXR2), EC 1.8.4.14
   L-methionine-R-sulfoxide + Reduced thioredoxin -> H2O + L-Methionine + Oxidized thioredoxin  (cytosol)
   Genes: k141_68_97

20. MS_1
   L-Homocysteine + 5 Methyltetrahydropteroyltri L glutamate C25H36N8O12 <-> Tetrahydropteroyltri L glutamate C24H34N8O12 + L-Methionine  (cytosol)
   Genes: k141_86_40

21. O acetylhomoserine  thiol  lyase (AHSERL2), EC 2.5.1.49
   O Acetyl L homoserine + Hydrogen sulfide -> Acetate + H+ + L-Homocysteine  (cytosol)
   Genes: k141_31_38 or k141_31_41 or k141_4_256

22. Homocysteine S-methyltransferase (HCYSMT), EC 2.1.1.10
   S-Adenosyl-L-methionine + L-Homocysteine -> S-Adenosyl-L-homocysteine + H+ + L-Methionine  (cytosol)
   Genes: k141_39_132 or k141_86_111

23. Methionine synthase (METS), EC 2.1.1.13
   5-Methyltetrahydrofolate + L-Homocysteine -> H+ + L-Methionine + 5,6,7,8-Tetrahydrofolate  (cytosol)
   Genes: k141_39_132

24. O succinylhomoserine lyase  H2S (SHSL2), EC 2.5.1.-, 2.5.1.48
   Hydrogen sulfide + O-Succinyl-L-homoserine <-> L-Homocysteine + Succinate + H+  (cytosol)
   Genes: k141_31_41 or k141_4_256

25. O-succinylhomoserine lyase (H2S) (SHSL2r), EC 2.5.1.-, 2.5.1.48
   Hydrogen sulfide + O-Succinyl-L-homoserine <-> H+ + L-Homocysteine + Succinate  (cytosol)
   Genes: k141_31_38 or k141_31_41

26. Cystathionine b-lyase (CYSTL), EC 4.4.1.8
   L-Cystathionine + H2O -> L-Homocysteine + Ammonium + Pyruvate  (cytosol)
   Genes: k141_21_15 or k141_31_41 or k141_31_42 or k141_45_28

27. O-succinylhomoserine lyase (L-cysteine) (SHSL1), EC 2.5.1.48
   L-Cysteine + O-Succinyl-L-homoserine -> L-Cystathionine + H+ + Succinate  (cytosol)
   Genes: k141_31_38 or k141_31_41 or k141_4_256

28. Homoserine O trans acetylase (HSERTA), EC 2.3.1.31
   Acetyl-CoA + L-Homoserine -> O Acetyl L homoserine + Coenzyme A  (cytosol)
   Genes: k141_106_13 or k141_18_46 or k141_31_38

29. Homoserine O-succinyltransferase (HSST), EC 2.3.1.46
   L-Homoserine + Succinyl-CoA -> Coenzyme A + O-Succinyl-L-homoserine  (cytosol)
   Genes: k141_106_13

30. O succinylhomoserine lyase  elimination   reversible (SHSL4r), EC 2.5.1.48, 4.2.99.9
   H2O + O-Succinyl-L-homoserine -> 2-Oxobutanoate + H+ + Ammonium + Succinate  (cytosol)
   Genes: k141_31_41

Genes: k141_103_192, k141_103_272, k141_31_38, k141_31_37, k141_4_256, k141_31_41, k141_103_283, k141_21_15, k141_31_42, k141_45_28, k141_4_171, k141_63_97, k141_39_132, k141_86_111, k141_106_13, k141_18_46, k141_103_313, k141_63_101, k141_84_43, k141_68_97, k141_86_40, k141_49_2